UTP and CTP dephosphorylation II in an organism or community that the file does not name
Subsystem of R_intestinalis_L182 (cumbof/muODE), a genome-scale metabolic model of an organism or community that the file does not name. It holds 3 reactions and 8 genes.

1. ATP phosphohydrolase (protein-secreting), EC 7.1.2.2
   H2O + ATP → Phosphate + H+ + ADP  (cytosol)
   Genes: LR027880_1_1022 or LR027880_1_191 or LR027880_1_3864 or LR027880_1_1713 or LR027880_1_2963 or LR027880_1_3373 or LR027880_1_3841

2. UTP:ammonia ligase(ADP-forming), EC 6.3.4.2
   NH3 + ATP + UTP → Phosphate + 2 H+ + ADP + CTP  (cytosol)
   Genes: LR027880_1_558

3. UTP:L-glutamine amido-ligase (ADP-forming), EC 6.3.4.2
   H2O + ATP + L-Glutamine + UTP → Phosphate + 2 H+ + ADP + L-Glutamate + CTP  (cytosol)
   Genes: LR027880_1_558

Genes: LR027880_1_1022, LR027880_1_191, LR027880_1_3864, LR027880_1_1713, LR027880_1_2963, LR027880_1_3373, LR027880_1_3841, LR027880_1_558